One subsystem of KBase model GCF_000300005.1, a genome-scale metabolic model of Alloalcanivorax dieselolei B5: 6 reactions and 5 genes.
The model file names no subsystems; reactions are grouped by the subsystem or pathway that their identifiers have in BiGG, VMH, KEGG or MetaCyc, so a group may be only a fragment of its pathway.

1. ATP:4-amino-5-hydroxymethyl-2-methylpyrimidine 5-phosphotransferase, EC 2.7.1.49
   ATP + Toxopyrimidine <=> ADP + H+ + 4-Amino-5-phosphomethyl-2-methylpyrimidine  (cytosol)
   Genes: B5T_RS18975
   KEGG R03471

2. ATP:4-amino-2-methyl-5-phosphomethylpyrimidine phosphotransferase, EC 2.7.4.7
   ATP + H+ + 4-Amino-5-phosphomethyl-2-methylpyrimidine <=> ADP + 4-Amino-2-methyl-5-diphosphomethylpyrimidine  (cytosol)
   Genes: B5T_RS18975
   KEGG R04509

3. 2-methyl-4-amino-5-hydroxymethylpyrimidine-diphosphate:4-methyl-5-(2-phosphoethyl)-thiazole 2-methyl-4-aminopyridine-5-methenyltransferase, EC 2.5.1.3
   4-Methyl-5--2-phosphoethyl-thiazole + 4-Amino-2-methyl-5-diphosphomethylpyrimidine <=> PPi + Thiamine phosphate  (cytosol)
   Genes: B5T_RS18980
   KEGG R03223

4. ATP:thiamin-phosphate phosphotransferase, EC 2.7.4.16
   ATP + H+ + Thiamine phosphate <=> ADP + TPP  (cytosol)
   Genes: B5T_RS04245
   KEGG R00617

5. glycine oxidase, EC 1.4.3.19
   Glycine => 3 H+ + Iminoglycine  (cytosol)
   Genes: B5T_RS18355
   KEGG R07463

6. 1-Deoxy-D-xylulose-5-phosphate pyruvate-lyase (carboxylating), EC 2.2.1.7
   Pyruvate + H+ + Glyceraldehyde3-phosphate => CO2 + 1-deoxy-D-xylulose5-phosphate  (cytosol)
   Genes: B5T_RS04255
   KEGG R05636

Subsystem: Thiamine metabolism